# Microbial metabolism in diverse environments - Paraburkholderia acidisoli (part 1 of 3)
KEGG pathway pacs01120
Organism: Paraburkholderia acidisoli (Prokaryotes > Bacteria > Betaproteobacteria > Paraburkholderia)
The steps and any description are KEGG's general ones. This genome's genes are matched to them by orthology.
Class: Pathway map

## Pentose phosphate pathway (Pentose phosphate cycle) (module M00004, complete in this genome)
1) beta-D-Glucose 6-phosphate <=> D-Glucono-1,5-lactone 6-phosphate. beta-D-Glucose 6-phosphate + NADP+ <=> D-Glucono-1,5-lactone 6-phosphate + NADPH + H+ (R02736, EC 1.1.1.363, 1.1.1.49). Catalysed by glucose-6-phosphate 1-dehydrogenase: zwf (FAZ98_10245), zwf (FAZ98_16785), FAZ98_21560. Alternatively: beta-D-Glucose 6-phosphate + NAD+ <=> D-Glucono-1,5-lactone 6-phosphate + NADH + H+ (R10907, EC 1.1.1.363). Catalysed by glucose-6-phosphate 1-dehydrogenase: zwf, FAZ98_21560.
2) D-Glucono-1,5-lactone 6-phosphate <=> 6-Phospho-D-gluconate. D-Glucono-1,5-lactone 6-phosphate + H2O <=> 6-Phospho-D-gluconate (R02035, EC 3.1.1.31). Catalysed by 6-phosphogluconolactonase: pgl (FAZ98_10250); 6-phosphogluconolactonase: FAZ98_04020, FAZ98_21255, FAZ98_25905, FAZ98_30785, FAZ98_33690.
3) 6-Phospho-D-gluconate <=> D-Ribulose 5-phosphate. 6-Phospho-D-gluconate + NADP+ <=> D-Ribulose 5-phosphate + CO2 + NADPH + H+ (R01528, EC 1.1.1.44). Catalysed by 6-phosphogluconate dehydrogenase: gnd (FAZ98_15345), gndA (FAZ98_19475). Alternatively: 6-Phospho-D-gluconate + NAD+ <=> D-Ribulose 5-phosphate + CO2 + NADH + H+ (R10221, EC 1.1.1.343). Catalysed by 6-phosphogluconate dehydrogenase: gnd, gndA.
4) D-Ribulose 5-phosphate <=> D-Xylulose 5-phosphate (R01529, EC 5.1.3.1). Catalysed by ribulose-phosphate 3-epimerase: FAZ98_12260.
5) From the product of step 3: D-Ribulose 5-phosphate <=> D-Ribose 5-phosphate. D-Ribose 5-phosphate <=> D-Ribulose 5-phosphate (R01056, EC 5.3.1.6). Catalysed by ribose 5-phosphate isomerase A: rpiA (FAZ98_07930).
6) D-Ribose 5-phosphate + D-Xylulose 5-phosphate <=> Sedoheptulose 7-phosphate + D-Glyceraldehyde 3-phosphate. Sedoheptulose 7-phosphate + D-Glyceraldehyde 3-phosphate <=> D-Ribose 5-phosphate + D-Xylulose 5-phosphate (R01641, EC 2.2.1.1). Catalysed by transketolase: tkt (FAZ98_01805), FAZ98_15900, FAZ98_15905, tkt (FAZ98_24205).
7) Sedoheptulose 7-phosphate + D-Glyceraldehyde 3-phosphate <=> D-Erythrose 4-phosphate + D-Fructose 6-phosphate (R08575, EC 2.2.1.2). Catalysed by transaldolase: tal (FAZ98_03955).
8) D-Erythrose 4-phosphate + D-Xylulose 5-phosphate <=> D-Fructose 6-phosphate + D-Glyceraldehyde 3-phosphate. D-Fructose 6-phosphate + D-Glyceraldehyde 3-phosphate <=> D-Erythrose 4-phosphate + D-Xylulose 5-phosphate (R01067, EC 2.2.1.1). Catalysed by transketolase: tkt, FAZ98_15900, FAZ98_15905.
9) D-Fructose 6-phosphate <=> alpha-D-Glucose 6-phosphate. alpha-D-Glucose 6-phosphate <=> D-Fructose 6-phosphate (R13199, EC 5.3.1.9). Catalysed by glucose-6-phosphate isomerase: FAZ98_07055; glucose-6-phosphate isomerase, archaeal: FAZ98_16000.
10) alpha-D-Glucose 6-phosphate <=> beta-D-Glucose 6-phosphate (R02739, EC 5.3.1.9). Catalysed by glucose-6-phosphate isomerase: FAZ98_07055; glucose-6-phosphate isomerase, archaeal: FAZ98_16000.

## Benzoate degradation, benzoate => catechol / methylbenzoate => methylcatechol (module M00551, complete in this genome)
1) Benzoate <=> (1R,6S)-1,6-Dihydroxycyclohexa-2,4-diene-1-carboxylate. Benzoate + NADH + H+ + Oxygen <=> (1R,6S)-1,6-Dihydroxycyclohexa-2,4-diene-1-carboxylate + NAD+ (R05621, EC 1.14.12.10). Catalysed by benzoate/toluate 1,2-dioxygenase subunit alpha: FAZ98_17680; benzoate/toluate 1,2-dioxygenase subunit beta: benB (FAZ98_17685); benzoate/toluate 1,2-dioxygenase reductase component: FAZ98_17690.
2) (1R,6S)-1,6-Dihydroxycyclohexa-2,4-diene-1-carboxylate <=> Catechol. (1R,6S)-1,6-Dihydroxycyclohexa-2,4-diene-1-carboxylate + NAD+ <=> Catechol + NADH + CO2 + H+ (R00813, EC 1.3.1.25). Catalysed by dihydroxycyclohexadiene carboxylate dehydrogenase: FAZ98_17695.
3) New starting compound: Toluate <=> cis-1,2-Dihydroxy-4-methylcyclohexa-3,5-diene-1-carboxylate. Toluate + Oxygen + NADH + H+ <=> cis-1,2-Dihydroxy-4-methylcyclohexa-3,5-diene-1-carboxylate + NAD+ (R05290, EC 1.14.12.-). Catalysed by benzoate/toluate 1,2-dioxygenase subunit alpha: FAZ98_17680; benzoate/toluate 1,2-dioxygenase subunit beta: benB; benzoate/toluate 1,2-dioxygenase reductase component: FAZ98_17690.
4) cis-1,2-Dihydroxy-4-methylcyclohexa-3,5-diene-1-carboxylate <=> 4-Methylcatechol. cis-1,2-Dihydroxy-4-methylcyclohexa-3,5-diene-1-carboxylate + NAD+ <=> 4-Methylcatechol + CO2 + NADH + H+ (R05292, EC 1.3.1.67). Catalysed by dihydroxycyclohexadiene carboxylate dehydrogenase: FAZ98_17695.
5) New starting compound: o-Toluate <=> 1,2-Dihydroxy-6-methylcyclohexa-3,5-dienecarboxylate. o-Toluate + Oxygen + NADH + H+ <=> 1,2-Dihydroxy-6-methylcyclohexa-3,5-dienecarboxylate + NAD+ (R05428, EC 1.14.12.-). Catalysed by benzoate/toluate 1,2-dioxygenase subunit alpha: FAZ98_17680; benzoate/toluate 1,2-dioxygenase subunit beta: benB; benzoate/toluate 1,2-dioxygenase reductase component: FAZ98_17690.
6) 1,2-Dihydroxy-6-methylcyclohexa-3,5-dienecarboxylate <=> 2,3-Dihydroxytoluene. 1,2-Dihydroxy-6-methylcyclohexa-3,5-dienecarboxylate + NAD+ <=> 2,3-Dihydroxytoluene + NADH + CO2 + H+ (R05314, EC 1.3.1.68). Catalysed by dihydroxycyclohexadiene carboxylate dehydrogenase: FAZ98_17695.
7) New starting compound: m-Methylbenzoate <=> 1,6-Dihydroxy-5-methylcyclohexa-2,4-dienecarboxylate. m-Methylbenzoate + NADH + Oxygen + H+ <=> 1,6-Dihydroxy-5-methylcyclohexa-2,4-dienecarboxylate + NAD+ (R05665, EC 1.14.12.-). Catalysed by benzoate/toluate 1,2-dioxygenase subunit alpha: FAZ98_17680; benzoate/toluate 1,2-dioxygenase subunit beta: benB; benzoate/toluate 1,2-dioxygenase reductase component: FAZ98_17690.
8) 1,6-Dihydroxy-5-methylcyclohexa-2,4-dienecarboxylate <=> 2,3-Dihydroxytoluene. 1,6-Dihydroxy-5-methylcyclohexa-2,4-dienecarboxylate + NAD+ <=> 2,3-Dihydroxytoluene + CO2 + NADH + H+ (R05309, EC 1.3.1.-). Catalysed by dihydroxycyclohexadiene carboxylate dehydrogenase: FAZ98_17695.

## Methylcitrate cycle (module M00982, complete in this genome)
1) Oxaloacetate + Propanoyl-CoA <=> 2-Methylcitrate. 2-Methylcitrate + CoA <=> Propanoyl-CoA + Oxaloacetate + H2O (R00931, EC 2.3.3.5). Catalysed by 2-methylcitrate synthase: prpC (FAZ98_20875).
2) 2-Methylcitrate <=> 2-Methyl-trans-aconitate. 2-Methylcitrate <=> 2-Methyl-trans-aconitate + H2O (R11263, EC 4.2.1.117). Catalysed by 2-methylcitrate dehydratase (2-methyl-trans-aconitate forming): acnD (FAZ98_20870).
3) 2-Methyl-trans-aconitate <=> (Z)-But-2-ene-1,2,3-tricarboxylate (R11264, EC 5.3.3.-). Catalysed by 2-methylaconitate isomerase: prpF (FAZ98_20865).
* Alternative to steps 2-3: 2-Methylcitrate <=> (Z)-But-2-ene-1,2,3-tricarboxylate. 2-Methylcitrate <=> (Z)-But-2-ene-1,2,3-tricarboxylate + H2O (R04424, EC 4.2.1.79). Catalysed by 2-methylcitrate dehydratase: FAZ98_18190.
4) (Z)-But-2-ene-1,2,3-tricarboxylate <=> (2S,3R)-3-Hydroxybutane-1,2,3-tricarboxylate. (2S,3R)-3-Hydroxybutane-1,2,3-tricarboxylate <=> (Z)-But-2-ene-1,2,3-tricarboxylate + H2O (R04425, EC 4.2.1.99). Catalysed by aconitate hydratase 2 / 2-methylisocitrate dehydratase: acnB (FAZ98_26890); aconitate hydratase A / 2-methylisocitrate dehydratase: acnA (FAZ98_18195), acnA (FAZ98_21260).
5) (2S,3R)-3-Hydroxybutane-1,2,3-tricarboxylate <=> Succinate. (2S,3R)-3-Hydroxybutane-1,2,3-tricarboxylate <=> Pyruvate + Succinate (R00409, EC 4.1.3.30). Catalysed by isocitrate/methylisocitrate lyase: aceA (FAZ98_06030).
6) Succinate <=> Fumarate. Quinone + Succinate <=> Hydroquinone + Fumarate (R02164, EC 1.3.5.1). Catalysed by succinate dehydrogenase flavoprotein subunit: FAZ98_18155; succinate dehydrogenase iron-sulfur subunit: FAZ98_18150; succinate dehydrogenase cytochrome b subunit: sdhC (FAZ98_18165); succinate dehydrogenase membrane anchor subunit: sdhD (FAZ98_18160); succinate dehydrogenase flavoprotein subunit: FAZ98_25270; succinate dehydrogenase iron-sulfur subunit: FAZ98_25245; succinate dehydrogenase subunit C: FAZ98_25250; succinate dehydrogenase subunit D: sdhC (FAZ98_25255).
7) Fumarate <=> (S)-Malate. (S)-Malate <=> Fumarate + H2O (R01082, EC 4.2.1.2). Catalysed by fumarate hydratase, class I: FAZ98_08805; fumarate hydratase subunit alpha: FAZ98_24905, FAZ98_25260; fumarate hydratase subunit beta: FAZ98_24910; fumarate hydratase, class II: fumC (FAZ98_09525), fumC (FAZ98_14775).
8) (S)-Malate <=> Oxaloacetate. (S)-Malate + NAD+ <=> Oxaloacetate + NADH + H+ (R00342, EC 1.1.1.37). Catalysed by malate dehydrogenase: FAZ98_18175. Alternatively: (S)-Malate + Quinone <=> Oxaloacetate + Hydroquinone (R00361, EC 1.1.5.4). Catalysed by malate dehydrogenase (quinone): mqo (FAZ98_14765).

## Homoprotocatechuate degradation, homoprotocatechuate => 2-oxohept-3-enedioate (module M00533, complete in this genome)
1) 3,4-Dihydroxyphenylacetate <=> 2-Hydroxy-5-carboxymethylmuconate semialdehyde. 3,4-Dihydroxyphenylacetate + Oxygen <=> 2-Hydroxy-5-carboxymethylmuconate semialdehyde (R03303, EC 1.13.11.15). Catalysed by 3,4-dihydroxyphenylacetate 2,3-dioxygenase: hpaD (FAZ98_18695).
2) 2-Hydroxy-5-carboxymethylmuconate semialdehyde <=> 5-Carboxymethyl-2-hydroxymuconate. 2-Hydroxy-5-carboxymethylmuconate semialdehyde + NAD+ + H2O <=> 5-Carboxymethyl-2-hydroxymuconate + NADH + H+ (R04418, EC 1.2.1.60). Catalysed by 5-carboxymethyl-2-hydroxymuconic-semialdehyde dehydrogenase: hpaE (FAZ98_18690).
3) 5-Carboxymethyl-2-hydroxymuconate <=> 5-Carboxy-2-oxohept-3-enedioate (R04379, EC 5.3.3.10). Catalysed by 5-carboxymethyl-2-hydroxymuconate isomerase: FAZ98_24680.
4) 5-Carboxy-2-oxohept-3-enedioate <=> 2-Hydroxyhepta-2,4-dienedioate. 5-Carboxy-2-oxohept-3-enedioate <=> 2-Hydroxyhepta-2,4-dienedioate + CO2 (R04380, EC 4.1.1.68). Catalysed by 5-oxopent-3-ene-1,2,5-tricarboxylate decarboxylase / 2-hydroxyhepta-2,4-diene-1,7-dioate isomerase: FAZ98_18680, FAZ98_18685.
5) 2-Hydroxyhepta-2,4-dienedioate <=> 2-Oxohept-3-enedioate. 2-Oxohept-3-enedioate <=> 2-Hydroxyhepta-2,4-dienedioate (R04134, EC 5.3.3.-). Catalysed by 5-oxopent-3-ene-1,2,5-tricarboxylate decarboxylase / 2-hydroxyhepta-2,4-diene-1,7-dioate isomerase: FAZ98_18680, FAZ98_18685.

## Entner-Doudoroff pathway, glucose-6P => glyceraldehyde-3P + pyruvate (module M00008, complete in this genome)
1) beta-D-Glucose 6-phosphate <=> D-Glucono-1,5-lactone 6-phosphate. Reaction R02736 (zwf, FAZ98_21560), as in step 1 of module M00004.
2) D-Glucono-1,5-lactone 6-phosphate <=> 6-Phospho-D-gluconate. Reaction R02035 (pgl, FAZ98_04020, FAZ98_21255, FAZ98_25905, FAZ98_30785, FAZ98_33690), as in step 2 of module M00004.
3) 6-Phospho-D-gluconate <=> 2-Dehydro-3-deoxy-6-phospho-D-gluconate. 6-Phospho-D-gluconate <=> 2-Dehydro-3-deoxy-6-phospho-D-gluconate + H2O (R02036, EC 4.2.1.12). Catalysed by phosphogluconate dehydratase: FAZ98_01885.
4) 2-Dehydro-3-deoxy-6-phospho-D-gluconate <=> D-Glyceraldehyde 3-phosphate + Pyruvate (R05605, EC 4.1.2.14). Catalysed by 2-dehydro-3-deoxyphosphogluconate aldolase / (4S)-4-hydroxy-2-oxoglutarate aldolase: eda (FAZ98_01890).

## Assimilatory sulfate reduction, sulfate => H2S (module M00176, complete in this genome)
1) Sulfate <=> Adenylyl sulfate. ATP + Sulfate <=> Diphosphate + Adenylyl sulfate (R00529, EC 2.7.7.4). Catalysed by sulfate adenylyltransferase subunit 1: FAZ98_03365; sulfate adenylyltransferase subunit 2: cysD (FAZ98_03360).
2) Adenylyl sulfate <=> 3'-Phosphoadenylyl sulfate. ATP + Adenylyl sulfate <=> ADP + 3'-Phosphoadenylyl sulfate (R00509, EC 2.7.1.25). Catalysed by adenylylsulfate kinase: cysC (FAZ98_03115), cysC (FAZ98_13775).
3) 3'-Phosphoadenylyl sulfate <=> Sulfite. Thioredoxin + 3'-Phosphoadenylyl sulfate <=> Thioredoxin disulfide + Sulfite + Adenosine 3',5'-bisphosphate (R02021, EC 1.8.4.8). Catalysed by phosphoadenosine phosphosulfate reductase: FAZ98_03355.
4) Sulfite <=> Hydrogen sulfide. Hydrogen sulfide + 3 NADP+ + 3 H2O <=> Sulfite + 3 NADPH + 3 H+ (R00858, EC 1.8.1.2). Catalysed by sulfite reductase (NADPH) flavoprotein alpha-component: FAZ98_29520; sulfite reductase (NADPH) hemoprotein beta-component: FAZ98_03345.

## Catechol ortho-cleavage, catechol => 3-oxoadipate (module M00568, complete in this genome)
1) Catechol <=> cis,cis-Muconate. Catechol + Oxygen <=> cis,cis-Muconate (R00817, EC 1.13.11.1). Catalysed by catechol 1,2-dioxygenase: catA (FAZ98_33390).
2) cis,cis-Muconate <=> (S)-5-Oxo-2,5-dihydrofuran-2-acetate (R06989, EC 5.5.1.1). Catalysed by muconate cycloisomerase: FAZ98_33400.
3) (S)-5-Oxo-2,5-dihydrofuran-2-acetate <=> 2-Oxo-2,3-dihydrofuran-5-acetate (R06990, EC 5.3.3.4). Catalysed by muconolactone D-isomerase: catC (FAZ98_17455), catC (FAZ98_33395).
4) 2-Oxo-2,3-dihydrofuran-5-acetate <=> 3-Oxoadipate. 2-Oxo-2,3-dihydrofuran-5-acetate + H2O <=> 3-Oxoadipate (R02991, EC 3.1.1.24). Catalysed by 3-oxoadipate enol-lactonase: pcaD (FAZ98_00955), pcaD (FAZ98_15085), FAZ98_16085, FAZ98_28190.

## Anthranilate degradation, anthranilate => catechol (module M00637, complete in this genome)
1) Anthranilate <=> Catechol. Anthranilate + Oxygen + NADH + H+ <=> Catechol + Ammonia + CO2 + NAD+ (R00823, EC 1.14.12.1). Catalysed by anthranilate 1,2-dioxygenase large subunit: FAZ98_30600; anthranilate 1,2-dioxygenase small subunit: FAZ98_30605; anthranilate 1,2-dioxygenase ferredoxin component: FAZ98_30610; anthranilate 1,2-dioxygenase ferredoxin reductase component: FAZ98_30615. Alternatively: Anthranilate + Oxygen + NADPH + H+ <=> Catechol + Ammonia + CO2 + NADP+ (R00825, EC 1.14.12.1). Catalysed by anthranilate 1,2-dioxygenase large subunit: FAZ98_30600; anthranilate 1,2-dioxygenase small subunit: FAZ98_30605; anthranilate 1,2-dioxygenase ferredoxin component: FAZ98_30610; anthranilate 1,2-dioxygenase ferredoxin reductase component: FAZ98_30615.

## Phosphate acetyltransferase-acetate kinase pathway, acetyl-CoA => acetate (module M00579, complete in this genome)
1) Acetyl-CoA <=> Acetyl phosphate. Acetyl-CoA + Orthophosphate <=> CoA + Acetyl phosphate (R00230, EC 2.3.1.8). Catalysed by phosphate acetyltransferase: FAZ98_00880.
2) Acetyl phosphate <=> Acetate. ATP + Acetate <=> ADP + Acetyl phosphate (R00315, EC 2.7.2.1). Catalysed by acetate kinase: FAZ98_00875, FAZ98_30050.

## Reductive pentose phosphate cycle (Calvin cycle) (module M00165, partly present)
1) CO2 + D-Ribulose 1,5-bisphosphate <=> 3-Phospho-D-glycerate. Reaction R00024. No gene is listed for this step.
2) 3-Phospho-D-glycerate <=> 3-Phospho-D-glyceroyl phosphate. ATP + 3-Phospho-D-glycerate <=> ADP + 3-Phospho-D-glyceroyl phosphate (R01512, EC 2.7.2.3). Catalysed by phosphoglycerate kinase: pgk (FAZ98_11250).
3) 3-Phospho-D-glyceroyl phosphate <=> D-Glyceraldehyde 3-phosphate. D-Glyceraldehyde 3-phosphate + Orthophosphate + NAD+ <=> 3-Phospho-D-glyceroyl phosphate + NADH + H+ (R01061, EC 1.2.1.12). Catalysed by glyceraldehyde 3-phosphate dehydrogenase (phosphorylating): gap (FAZ98_01810).
4) D-Glyceraldehyde 3-phosphate <=> Glycerone phosphate (R01015, EC 5.3.1.1). Catalysed by triosephosphate isomerase (TIM): FAZ98_04395.
5) D-Glyceraldehyde 3-phosphate + Glycerone phosphate <=> D-Fructose 1,6-bisphosphate. D-Fructose 1,6-bisphosphate <=> Glycerone phosphate + D-Glyceraldehyde 3-phosphate (R01068, EC 4.1.2.13). Catalysed by fructose-bisphosphate aldolase, class I: FAZ98_15535; fructose-bisphosphate aldolase, class II: FAZ98_11235.
6) D-Fructose 1,6-bisphosphate <=> D-Fructose 6-phosphate. D-Fructose 1,6-bisphosphate + H2O <=> D-Fructose 6-phosphate + Orthophosphate (R00762, EC 3.1.3.11). Catalysed by fructose-1,6-bisphosphatase I: FAZ98_09975.
7) D-Fructose 6-phosphate + D-Glyceraldehyde 3-phosphate <=> D-Erythrose 4-phosphate + D-Xylulose 5-phosphate. Reaction R01067 (tkt, FAZ98_15900, FAZ98_15905), as in step 8 of module M00004.
8) D-Erythrose 4-phosphate + Glycerone phosphate <=> Sedoheptulose 1,7-bisphosphate. Sedoheptulose 1,7-bisphosphate <=> Glycerone phosphate + D-Erythrose 4-phosphate (R01829, EC 4.1.2.13). Catalysed by fructose-bisphosphate aldolase, class I: FAZ98_15535; fructose-bisphosphate aldolase, class II: FAZ98_11235.
9) From the product of step 7: D-Erythrose 4-phosphate + D-Fructose 6-phosphate <=> Sedoheptulose 7-phosphate + D-Glyceraldehyde 3-phosphate. Reaction R08575 (tal), as in step 7 of module M00004.
10) From the product of step 8: Sedoheptulose 1,7-bisphosphate <=> Sedoheptulose 7-phosphate. Reaction R01845. No gene is listed for this step.
11) Sedoheptulose 7-phosphate + D-Glyceraldehyde 3-phosphate <=> D-Ribose 5-phosphate + D-Xylulose 5-phosphate. Reaction R01641 (tkt, FAZ98_15900, FAZ98_15905), as in step 6 of module M00004.
12) D-Ribose 5-phosphate <=> D-Ribulose 5-phosphate. Reaction R01056 (rpiA), as in step 5 of module M00004.
13) From the product of step 11: D-Xylulose 5-phosphate <=> D-Ribulose 5-phosphate. Reaction R01529 (FAZ98_12260), as in step 4 of module M00004.
14) D-Ribulose 5-phosphate <=> D-Ribulose 1,5-bisphosphate. Reaction R01523. No gene is listed for this step.

## Dicarboxylate-hydroxybutyrate cycle (module M00374, partly present)
1) Acetyl-CoA <=> Pyruvate. Reaction R01196. No gene is listed for this step.
2) Pyruvate <=> Phosphoenolpyruvate. ATP + Pyruvate + H2O <=> AMP + Phosphoenolpyruvate + Orthophosphate (R00199, EC 2.7.9.2). Catalysed by pyruvate, water dikinase: ppsA (FAZ98_06260).
3) Phosphoenolpyruvate <=> Oxaloacetate. Orthophosphate + Oxaloacetate <=> H2O + Phosphoenolpyruvate + CO2 (R00345, EC 4.1.1.31). Catalysed by phosphoenolpyruvate carboxylase: FAZ98_03610.
4) Oxaloacetate <=> (S)-Malate. Reaction R00342 (FAZ98_18175), as in step 8 of module M00982.
5) (S)-Malate <=> Fumarate. Reaction R01082 (FAZ98_08805, FAZ98_24905, FAZ98_25260, FAZ98_24910, fumC), as in step 7 of module M00982.
6) Fumarate <=> Succinate. Reaction R02164 (FAZ98_18155, FAZ98_18150, sdhC, sdhD, FAZ98_25270, FAZ98_25245, FAZ98_25250), as in step 6 of module M00982.
7) Succinate <=> Succinyl-CoA. ATP + Succinate + CoA <=> ADP + Orthophosphate + Succinyl-CoA (R00405, EC 6.2.1.5). Catalysed by succinyl-CoA synthetase alpha subunit: sucD (FAZ98_11310); succinyl-CoA synthetase beta subunit: sucC (FAZ98_11315).
8) Succinyl-CoA <=> Succinate semialdehyde. Reaction R09280. No gene is listed for this step.
9) Succinate semialdehyde <=> 4-Hydroxybutanoic acid. Reaction R09281. No gene is listed for this step.
10) 4-Hydroxybutanoic acid <=> 4-Hydroxybutyryl-CoA. Reaction R09279. No gene is listed for this step.
11) 4-Hydroxybutyryl-CoA <=> Crotonoyl-CoA. Reaction R10782. No gene is listed for this step.
12) Crotonoyl-CoA <=> (S)-3-Hydroxybutanoyl-CoA. (S)-3-Hydroxybutanoyl-CoA <=> Crotonoyl-CoA + H2O (R03026, EC 4.2.1.17). Catalysed by enoyl-CoA hydratase: FAZ98_12220.
13) (S)-3-Hydroxybutanoyl-CoA <=> Acetoacetyl-CoA. (S)-3-Hydroxybutanoyl-CoA + NAD+ <=> Acetoacetyl-CoA + NADH + H+ (R01975, EC 1.1.1.35). Catalysed by 3-hydroxyacyl-CoA dehydrogenase: FAZ98_07000, FAZ98_11660, FAZ98_20070.
14) Acetoacetyl-CoA <=> Acetyl-CoA. 2 Acetyl-CoA <=> CoA + Acetoacetyl-CoA (R00238, EC 2.3.1.16, 2.3.1.9). Catalysed by acetyl-CoA C-acetyltransferase: FAZ98_06990, FAZ98_07260, FAZ98_07285, FAZ98_10190, FAZ98_14495, FAZ98_24380; acetyl-CoA acyltransferase: FAZ98_06990, FAZ98_11655.

## Reductive citrate cycle (Arnon-Buchanan cycle) (module M00173, partly present)
1) Acetyl-CoA <=> Pyruvate. Reaction R01196 or R10866. No gene is listed for this step.
2) Pyruvate <=> Phosphoenolpyruvate. Reaction R00199 (ppsA), as in step 2 of module M00374.
3) Phosphoenolpyruvate <=> Oxaloacetate. Reaction R00345 (FAZ98_03610), as in step 3 of module M00374.
4) Oxaloacetate <=> (S)-Malate. Reaction R00342 (FAZ98_18175), as in step 8 of module M00982.
5) (S)-Malate <=> Fumarate. Reaction R01082 (FAZ98_08805, FAZ98_24905, FAZ98_25260, FAZ98_24910, fumC), as in step 7 of module M00982.
6) Fumarate <=> Succinate. Reaction R02164 (FAZ98_18155, FAZ98_18150, sdhC, sdhD, FAZ98_25270, FAZ98_25245, FAZ98_25250), as in step 6 of module M00982.
7) Succinate <=> Succinyl-CoA. Reaction R00405 (sucD, sucC), as in step 7 of module M00374.
8) Succinyl-CoA <=> 2-Oxoglutarate. Reaction R01197. No gene is listed for this step.
9) 2-Oxoglutarate <=> Isocitrate. Isocitrate + NADP+ <=> 2-Oxoglutarate + CO2 + NADPH + H+ (R00267, EC 1.1.1.42). Catalysed by isocitrate dehydrogenase: FAZ98_10700, FAZ98_29595.
10) Isocitrate <=> cis-Aconitate. Isocitrate <=> cis-Aconitate + H2O (R01900, EC 4.2.1.3). Catalysed by aconitate hydratase 2 / 2-methylisocitrate dehydratase: acnB; aconitate hydratase A / 2-methylisocitrate dehydratase: acnA.
11) cis-Aconitate <=> Citrate. Citrate <=> cis-Aconitate + H2O (R01325, EC 4.2.1.3). Catalysed by aconitate hydratase 2 / 2-methylisocitrate dehydratase: acnB; aconitate hydratase A / 2-methylisocitrate dehydratase: acnA.
12) Citrate <=> (3S)-Citryl-CoA. Reaction R01322. No gene is listed for this step.
13) (3S)-Citryl-CoA <=> Oxaloacetate + Acetyl-CoA. Reaction R00354. No gene is listed for this step.

## Formaldehyde assimilation, serine pathway (module M00346, partly present)
1) Glycine <=> L-Serine. 5,10-Methylenetetrahydrofolate + Glycine + H2O <=> Tetrahydrofolate + L-Serine (R00945, EC 2.1.2.1). Catalysed by glycine hydroxymethyltransferase: FAZ98_10940.
2) L-Serine <=> Hydroxypyruvate. L-Serine + Glyoxylate <=> Hydroxypyruvate + Glycine (R00588, EC 2.6.1.45). Catalysed by alanine-glyoxylate transaminase / serine-glyoxylate transaminase / serine-pyruvate transaminase: FAZ98_17115.
3) Hydroxypyruvate <=> D-Glycerate. D-Glycerate + NAD+ <=> Hydroxypyruvate + NADH + H+ (R01388, EC 1.1.1.29, 1.1.1.81). Catalysed by glycerate dehydrogenase: FAZ98_14370; glyoxylate/hydroxypyruvate/2-ketogluconate reductase: FAZ98_06630, FAZ98_09435; glyoxylate/hydroxypyruvate reductase: FAZ98_00855, FAZ98_22965.
4) D-Glycerate <=> 2-Phospho-D-glycerate. D-Glycerate + ATP <=> 2-Phospho-D-glycerate + ADP (R08572, EC 2.7.1.165). Catalysed by glycerate 2-kinase: FAZ98_07115.
5) 2-Phospho-D-glycerate <=> Phosphoenolpyruvate. 2-Phospho-D-glycerate <=> Phosphoenolpyruvate + H2O (R00658, EC 4.2.1.11). Catalysed by enolase 1/2/3: FAZ98_05635.
6) Phosphoenolpyruvate <=> Oxaloacetate. Reaction R00345 (FAZ98_03610), as in step 3 of module M00374.
7) Oxaloacetate <=> (S)-Malate. Reaction R00342 (FAZ98_18175), as in step 8 of module M00982.
8) (S)-Malate <=> L-Malyl-CoA. Reaction R01256. No gene is listed for this step.
9) L-Malyl-CoA <=> Glyoxylate. L-Malyl-CoA <=> Acetyl-CoA + Glyoxylate (R00473, EC 4.1.3.24). Catalysed by malyl-CoA/(S)-citramalyl-CoA lyase: FAZ98_23740.
10) Glyoxylate <=> Glycine. Reaction R00588 (FAZ98_17115), as in step 2 of module M00346.

## Phenylacetate degradation, phenylaxetate => acetyl-CoA/succinyl-CoA (module M00878, partly present)
1) Phenylacetic acid <=> Phenylacetyl-CoA. ATP + Phenylacetic acid + CoA <=> AMP + Diphosphate + Phenylacetyl-CoA (R02539, EC 6.2.1.30). Catalysed by phenylacetate-CoA ligase: paaF (FAZ98_12245).
2) Phenylacetyl-CoA <=> 2-(1,2-Epoxy-1,2-dihydrophenyl)acetyl-CoA. Phenylacetyl-CoA + Oxygen + NADPH + H+ <=> 2-(1,2-Epoxy-1,2-dihydrophenyl)acetyl-CoA + H2O + NADP+ (R09838, EC 1.14.13.149). Catalysed by ring-1,2-phenylacetyl-CoA epoxidase subunit PaaA: paaA (FAZ98_13090); ring-1,2-phenylacetyl-CoA epoxidase subunit PaaB: FAZ98_13095; ring-1,2-phenylacetyl-CoA epoxidase subunit PaaC: paaC (FAZ98_13100); ring-1,2-phenylacetyl-CoA epoxidase subunit PaaD: paaJ (FAZ98_13105); ring-1,2-phenylacetyl-CoA epoxidase subunit PaaE: paaK (FAZ98_13110).
3) 2-(1,2-Epoxy-1,2-dihydrophenyl)acetyl-CoA <=> 2-Oxepin-2(3H)-ylideneacetyl-CoA (R09837, EC 5.3.3.18). Catalysed by 2-(1,2-epoxy-1,2-dihydrophenyl)acetyl-CoA isomerase: FAZ98_12235, FAZ98_14510.
4) 2-Oxepin-2(3H)-ylideneacetyl-CoA <=> 3-Oxo-5,6-dehydrosuberyl-CoA semialdehyde. Reaction R09836. No gene is listed for this step.
5) 3-Oxo-5,6-dehydrosuberyl-CoA semialdehyde <=> 3-Oxo-5,6-dehydrosuberyl-CoA. Reaction R09820. No gene is listed for this step.
6) 3-Oxo-5,6-dehydrosuberyl-CoA <=> 5-Carboxy-2-pentenoyl-CoA. 3-Oxo-5,6-dehydrosuberyl-CoA + CoA <=> 5-Carboxy-2-pentenoyl-CoA + Acetyl-CoA (R09839, EC 2.3.1.223). Catalysed by 2-(1,2-epoxy-1,2-dihydrophenyl)acetyl-CoA isomerase: FAZ98_12235, FAZ98_14510.
7) 5-Carboxy-2-pentenoyl-CoA <=> (3S)-3-Hydroxyadipyl-CoA. 5-Carboxy-2-pentenoyl-CoA + H2O <=> (3S)-3-Hydroxyadipyl-CoA (R06942, EC 4.2.1.17). Catalysed by enoyl-CoA hydratase: FAZ98_12220.
8) (3S)-3-Hydroxyadipyl-CoA <=> 3-Oxoadipyl-CoA. (3S)-3-Hydroxyadipyl-CoA + NAD+ <=> 3-Oxoadipyl-CoA + NADH + H+ (R06941, EC 1.1.1.157). Catalysed by 3-hydroxybutyryl-CoA dehydrogenase: FAZ98_05170.
9) 3-Oxoadipyl-CoA <=> Succinyl-CoA. Succinyl-CoA + Acetyl-CoA <=> CoA + 3-Oxoadipyl-CoA (R00829, EC 2.3.1.16, 2.3.1.174). Catalysed by acetyl-CoA acyltransferase: FAZ98_06990, FAZ98_11655; 3-oxoadipyl-CoA thiolase: pcaF (FAZ98_12230), pcaF (FAZ98_19615).

## Ectoine biosynthesis, aspartate => ectoine (module M00033, partly present)
1) L-Aspartate <=> 4-Phospho-L-aspartate. ATP + L-Aspartate <=> ADP + 4-Phospho-L-aspartate (R00480, EC 2.7.2.4). Catalysed by aspartate kinase: FAZ98_05905.
2) 4-Phospho-L-aspartate <=> L-Aspartate 4-semialdehyde. L-Aspartate 4-semialdehyde + Orthophosphate + NADP+ <=> 4-Phospho-L-aspartate + NADPH + H+ (R02291, EC 1.2.1.11). Catalysed by aspartate-semialdehyde dehydrogenase: asd (FAZ98_18070).
3) L-Aspartate 4-semialdehyde <=> L-2,4-Diaminobutanoate. L-Glutamate + L-Aspartate 4-semialdehyde <=> 2-Oxoglutarate + L-2,4-Diaminobutanoate (R06977, EC 2.6.1.76). Catalysed by diaminobutyrate-2-oxoglutarate transaminase: ectB (FAZ98_22365).
4) L-2,4-Diaminobutanoate <=> N(gamma)-Acetyldiaminobutyrate. Reaction R06978. No gene is listed for this step.
5) N(gamma)-Acetyldiaminobutyrate <=> Ectoine. Reaction R06979. No gene is listed for this step.

## Dimethylsulfoniopropionate (DMSP) degradation, demethylation pathway, DMSP => methanethiol (module M00990, partly present)
1) S,S-Dimethyl-beta-propiothetin <=> 3-(Methylthio)propanoate. Reaction R10333. No gene is listed for this step.
2) 3-(Methylthio)propanoate <=> 3-(Methylthio)propanoyl-CoA. ATP + 3-(Methylthio)propanoate + CoA <=> AMP + Diphosphate + 3-(Methylthio)propanoyl-CoA (R10820, EC 6.2.1.44). Catalysed by 3-(methylthio)propionyl---CoA ligase: FAZ98_07005, FAZ98_20180.
3) 3-(Methylthio)propanoyl-CoA <=> 3-(Methylthio)acryloyl-CoA. 3-(Methylthio)propanoyl-CoA + Acceptor <=> 3-(Methylthio)acryloyl-CoA + Reduced acceptor (R11130, EC 1.3.99.41). Catalysed by 3-(methylsulfanyl)propanoyl-CoA dehydrogenase: FAZ98_06815, FAZ98_09705, FAZ98_11665.
4) 3-(Methylthio)acryloyl-CoA <=> Methanethiol + Acetaldehyde. 3-(Methylthio)acryloyl-CoA + 2 H2O <=> Acetaldehyde + Methanethiol + CoA + CO2 (R10936, EC 4.2.1.155). Catalysed by (methylthio)acryloyl-CoA hydratase: FAZ98_16225.

## Further reactions
* Acetyl-CoA <=> Malonyl-CoA. ATP + Acetyl-CoA + HCO3- <=> ADP + Orthophosphate + Malonyl-CoA (R00742, EC 6.4.1.2). Catalysed by acetyl-CoA carboxylase, biotin carboxylase subunit: accC (FAZ98_11800); acetyl-CoA carboxylase carboxyl transferase subunit alpha: FAZ98_05895; acetyl-CoA carboxylase carboxyl transferase subunit beta: FAZ98_18035; acetyl-CoA carboxylase biotin carboxyl carrier protein: FAZ98_11795.
* 3-Hydroxypropionyl-CoA <=> Propenoyl-CoA. 3-Hydroxypropionyl-CoA <=> Propenoyl-CoA + H2O (R03045, EC 4.2.1.17). Catalysed by enoyl-CoA hydratase: FAZ98_12220.
* (R)-Methylmalonyl-CoA <=> Succinyl-CoA (R00833, EC 5.4.99.2). Catalysed by methylmalonyl-CoA mutase: scpA (FAZ98_26995).
* Propanoyl-CoA <=> L-erythro-3-Methylmalyl-CoA. Propanoyl-CoA + Glyoxylate <=> L-erythro-3-Methylmalyl-CoA (R00934, EC 4.1.3.24). Catalysed by malyl-CoA/(S)-citramalyl-CoA lyase: FAZ98_23740.
* 3-Methylfumaryl-CoA <=> (3S)-Citramalyl-CoA. 3-Methylfumaryl-CoA + H2O <=> (3S)-Citramalyl-CoA (R09282, EC 4.2.1.153). Catalysed by 3-methylfumaryl-CoA hydratase: FAZ98_08650, FAZ98_25495, FAZ98_25520.
* (3S)-Citramalyl-CoA <=> Acetyl-CoA + Pyruvate (R00237, EC 4.1.3.25). Catalysed by malyl-CoA/(S)-citramalyl-CoA lyase: FAZ98_23740.
* Catechol <=> 2-Hydroxymuconate semialdehyde. Catechol + Oxygen <=> 2-Hydroxymuconate semialdehyde (R00816, EC 1.13.11.2). Catalysed by catechol 2,3-dioxygenase: FAZ98_24785.
* 2-Hydroxymuconate <=> gamma-Oxalocrotonate (R03966, EC 5.3.2.6). Catalysed by 4-oxalocrotonate tautomerase: FAZ98_20665, FAZ98_25115, FAZ98_34280.
* 2-Hydroxy-2,4-pentadienoate <=> 4-Hydroxy-2-oxopentanoate. 2-Hydroxy-2,4-pentadienoate + H2O <=> 4-Hydroxy-2-oxopentanoate (R02601, EC 4.2.1.80). Catalysed by 2-keto-4-pentenoate hydratase: FAZ98_06715.
* 4-Methylcatechol <=> 2-Hydroxy-5-methyl-cis,cis-muconic semialdehyde. 4-Methylcatechol + Oxygen <=> 2-Hydroxy-5-methyl-cis,cis-muconic semialdehyde (R05295, EC 1.13.11.2). Catalysed by catechol 2,3-dioxygenase: FAZ98_24785.
* 2-Hydroxy-5-methyl-cis,cis-muconate <=> 2-Oxo-5-methyl-cis-muconate (R05389, EC 5.3.2.6). Catalysed by 4-oxalocrotonate tautomerase: FAZ98_20665, FAZ98_25115, FAZ98_34280.
* Acetoacetyl-CoA <=> (R)-3-Hydroxybutanoyl-CoA. (R)-3-Hydroxybutanoyl-CoA + NADP+ <=> Acetoacetyl-CoA + NADPH + H+ (R01977, EC 1.1.1.36). Catalysed by acetoacetyl-CoA reductase: FAZ98_07280, phbB (FAZ98_24375), FAZ98_28850.
* (R)-3-Hydroxybutanoyl-CoA <=> Crotonoyl-CoA. (R)-3-Hydroxybutanoyl-CoA <=> Crotonoyl-CoA + H2O (R03027, EC 4.2.1.55). Catalysed by 3-hydroxybutyryl-CoA dehydratase: FAZ98_21440.
* Oxaloacetate + Acetyl-CoA <=> Citrate. Citrate + CoA <=> Acetyl-CoA + H2O + Oxaloacetate (R00351, EC 2.3.3.1, 2.3.3.5). Catalysed by citrate synthase: FAZ98_10775, FAZ98_14520, gltA (FAZ98_16495), gltA (FAZ98_18140), FAZ98_27390; 2-methylcitrate synthase: prpC.
* Isocitrate <=> Oxalosuccinate. Isocitrate + NADP+ <=> Oxalosuccinate + NADPH + H+ (R01899, EC 1.1.1.42). Catalysed by isocitrate dehydrogenase: FAZ98_10700, FAZ98_29595.
* Oxalosuccinate <=> 2-Oxoglutarate. Oxalosuccinate <=> 2-Oxoglutarate + CO2 (R00268, EC 1.1.1.42). Catalysed by isocitrate dehydrogenase: FAZ98_10700, FAZ98_29595.
* 2-Oxoglutarate <=> L-Glutamate. L-Glutamate + NADP+ + H2O <=> 2-Oxoglutarate + Ammonia + NADPH + H+ (R00248, EC 1.4.1.13, 1.4.1.3). Catalysed by glutamate dehydrogenase (NAD(P)+): FAZ98_01920; glutamate synthase (NADPH) large chain: FAZ98_12680; glutamate synthase (NADPH) small chain: gltD (FAZ98_12675).
* 5-Oxopentanoate <=> Glutarate. 5-Oxopentanoate + NAD+ + H2O <=> Glutarate + NADH + H+ (R02401, EC 1.2.1.20). Catalysed by succinate-semialdehyde dehydrogenase / glutarate-semialdehyde dehydrogenase: FAZ98_14850, FAZ98_16640, gabD (FAZ98_19625), gabD (FAZ98_23355), FAZ98_23560, FAZ98_27945, FAZ98_28960, FAZ98_33340, FAZ98_33450, FAZ98_33735.
* Glutarate <=> Glutaryl-CoA. Glutarate + Succinyl-CoA <=> Glutaryl-CoA + Succinate (R13035, EC 2.8.3.-). Catalysed by glutaryl-CoA transferase: FAZ98_04765, FAZ98_16610.
* Glutaryl-CoA <=> Crotonoyl-CoA. Glutaryl-CoA + Electron-transferring flavoprotein <=> Crotonoyl-CoA + Reduced electron-transferring flavoprotein + CO2 (R02488, EC 1.3.8.6). Catalysed by glutaryl-CoA dehydrogenase: FAZ98_10885.
* L-Lysine <=> D-Lysine (R00460, EC 5.1.1.10). Catalysed by amino-acid racemase: FAZ98_05445.
* D-Lysine <=> 6-Amino-2-oxohexanoate (R13034). Catalysed by D-lysine oxidase: FAZ98_25040.
* L-2-Aminoadipate 6-semialdehyde <=> L-2-Aminoadipate (R13037). Catalysed by L-aminoadipate-semialdehyde dehydrogenase: FAZ98_16485.
* trans-Cinnamate <=> cis-3-(3-Carboxyethenyl)-3,5-cyclohexadiene-1,2-diol. trans-Cinnamate + Oxygen + NADH + H+ <=> cis-3-(3-Carboxyethenyl)-3,5-cyclohexadiene-1,2-diol + NAD+ (R06783, EC 1.14.12.19). Catalysed by 3-phenylpropionate/trans-cinnamate dioxygenase ferredoxin reductase component: FAZ98_16910, FAZ98_23245, FAZ98_23985; 3-phenylpropionate/trans-cinnamate dioxygenase ferredoxin component: FAZ98_33010, FAZ98_33530.
* trans-3-Hydroxycinnamate <=> trans-2,3-Dihydroxycinnamate. trans-3-Hydroxycinnamate + Oxygen + NADH + H+ <=> trans-2,3-Dihydroxycinnamate + H2O + NAD+ (R06787, EC 1.14.13.127). Catalysed by 3-(3-hydroxy-phenyl)propionate hydroxylase: FAZ98_19275, FAZ98_22080.
* p-Tolualdehyde <=> Toluate. p-Tolualdehyde + NADP+ + H2O <=> Toluate + NADPH + H+ (R05289, EC 1.2.1.28). Catalysed by benzaldehyde dehydrogenase (NAD): FAZ98_17705.
* 2-Methylbenzaldehyde <=> o-Toluate. 2-Methylbenzaldehyde + NADP+ + H2O <=> o-Toluate + NADPH + H+ (R05663, EC 1.2.1.28). Catalysed by benzaldehyde dehydrogenase (NAD): FAZ98_17705.
